menaquinol-11 biosynthesis in an organism or community that the file does not name
Subsystem of BO (cumbof/muODE), a genome-scale metabolic model of an organism or community that the file does not name. It holds 3 reactions and 1 gene.

- S-Adenosyl-L-methionine + Demethylphylloquinone -> H+ + S-Adenosyl-homocysteine + Vitamin K1 in the cytosol. rxn04674 (EC 2.1.1.163), encoded by CP012938_1_4426.
- S-Adenosyl-L-methionine + 2-Demethylmenaquinol 8 -> H+ + S-Adenosyl-homocysteine + Menaquinol 8 in the cytosol. S-adenosylmethione:2-demthylmenaquinole methyltransferase (menaquinone 8) (EC 2.1.1.163), encoded by CP012938_1_4426.
- S-Adenosyl-L-methionine + 2-[(2E,6E,10E,14E,18E)-3,7,11,15,19,23-hexamethyltetracosa-2,6,10,14,18,22-hexaen-1-yl]naphthalene-1,4-diol -> H+ + S-Adenosyl-homocysteine + Menaquinol6 in the cytosol. RXN-9220 (EC 2.1.1.163), encoded by CP012938_1_4426.